Fluorobenzoate degradation in Actinoplanes sp. (strain ATCC 31044 / CBS 674.73 / SE50/110)
Subsystem of Path2Models BMID000000142393, a genome-scale metabolic model of Actinoplanes sp. (strain ATCC 31044 / CBS 674.73 / SE50/110). It holds 2 reactions and 2 genes.
The model assigns no subsystems; reactions are grouped by the KEGG pathway of their KEGG reaction, so a group may be only a fragment of its pathway. Arrows are two-way because the pipeline did not curate directions.

1. 4-fluoromuconolactone lactonohydrolase (MNXR60665_i), EC 3.1.1.45
   H2O + 4-Fluoromuconolactone <-> 2 H(+) + maleylacetate + fluoride  (intracellular)
   Genes: ACPL_4311 or ACPL_8158
   KEGG R08121

2. 5-fluoromuconolactone lactonohydrolase (MNXR60664_i), EC 3.1.1.45
   H2O + 5-Fluoromuconolactone <-> 2 H(+) + maleylacetate + fluoride  (intracellular)
   Genes: ACPL_4311 or ACPL_8158
   KEGG R08120

Genes: ACPL_4311, ACPL_8158